Reactions with no subsystem in Shigella flexneri 2a str. 2457T (part 1 of 5)
Subsystem of Shigella flexneri 2a str. 2457T SEED model (ModelSEED/ProjectNotebooks), a genome-scale metabolic model of Shigella flexneri 2a str. 2457T. It holds 918 reactions and 548 genes.

1. EX_cpd00073_b
   Urea <->  (extracellular)

2. EX_cpd00305_b
   Thiamin <->  (extracellular)

3. EX_cpd03279_b
   Deoxyinosine <->  (extracellular)

4. EX_cpd00588_b
   Sorbitol <->  (extracellular)

5. EX_cpd00226_b
   HYXN <->  (extracellular)

6. EX_cpd00066_b
   L-Phenylalanine <->  (extracellular)

7. EX_cpd00179_b
   Maltose <->  (extracellular)

8. EX_cpd00001_b
   H2O <->  (extracellular)

9. EX_cpd11586_b
   ala-L-glu-L <->  (extracellular)

10. EX_cpd00412_b
   Deoxyuridine <->  (extracellular)

11. EX_cpd15603_b
   Gly-Cys <->  (extracellular)

12. EX_cpd00079_b
   D-glucose-6-phosphate <->  (extracellular)

13. EX_cpd03847_b
   Myristic acid <->  (extracellular)

14. EX_cpd11588_b
   gly-pro-L <->  (extracellular)

15. EX_cpd00550_b
   D-Serine <->  (extracellular)

16. EX_cpd00644_b
   PAN <->  (extracellular)

17. EX_cpd11575_b
   MOPS <->  (extracellular)

18. EX_cpd03696_b
   Ursin <->  (extracellular)

19. EX_cpd00367_b
   Cytidine <->  (extracellular)

20. EX_cpd01242_b
   Thyminose <->  (extracellular)

21. EX_cpd00023_b
   L-Glutamate <->  (extracellular)

22. EX_cpd15605_b
   Gly-Phe <->  (extracellular)

23. EX_cpd00105_b
   D-Ribose <->  (extracellular)

24. EX_cpd00092_b
   Uracil <->  (extracellular)

25. EX_cpd11579_b
   ethanesulfonate <->  (extracellular)

26. EX_cpd00076_b
   Sucrose <->  (extracellular)

27. EX_cpd00041_b
   L-Aspartate <->  (extracellular)

28. EX_cpd00108_b
   Galactose <->  (extracellular)

29. EX_cpd00064_b
   Ornithine <->  (extracellular)

30. EX_cpd03198_b
   Melibiose <->  (extracellular)

31. EX_cpd15606_b
   Gly-Tyr <->  (extracellular)

32. EX_cpd00009_b
   Phosphate <->  (extracellular)

33. EX_cpd00100_b
   Glycerol <->  (extracellular)

34. EX_cpd01171_b
   Dulcose <->  (extracellular)

35. EX_cpd00637_b
   D-Methionine <->  (extracellular)

36. EX_cpd10515_b
   Fe2+ <->  (extracellular)

37. EX_cpd00030_b
   Mn2+ <->  (extracellular)

38. EX_cpd00311_b
   Guanosine <->  (extracellular)

39. EX_cpd00138_b
   D-Mannose <->  (extracellular)

40. EX_cpd00119_b
   L-Histidine <->  (extracellular)

41. EX_cpd00054_b
   L-Serine <->  (extracellular)

42. EX_cpd00314_b
   D-Mannitol <->  (extracellular)

43. EX_cpd00067_b
   H+ <->  (extracellular)

44. EX_cpd04098_b
   Arsenite <->  (extracellular)

45. EX_cpd00281_b
   GABA <->  (extracellular)

46. EX_cpd00609_b
   D-Glucarate <->  (extracellular)

47. EX_cpd00154_b
   Xylose <->  (extracellular)

48. EX_cpd00129_b
   L-Proline <->  (extracellular)

49. EX_cpd00033_b
   Glycine <->  (extracellular)

50. EX_cpd00058_b
   Cu2+ <->  (extracellular)

51. EX_cpd15471_b
   gamma-butyrobetaine_C7H15NO2 <->  (extracellular)

52. EX_cpd08023_b
   methanesulfonate <->  (extracellular)

53. EX_cpd01012_b
   Cd2+ <->  (extracellular)

54. EX_cpd00051_b
   L-Arginine <->  (extracellular)

55. EX_cpd11574_b
   Molybdate <->  (extracellular)

56. EX_cpd00531_b
   Hg2+ <->  (extracellular)

57. EX_cpd00635_b
   Cbl <->  (extracellular)

58. EX_cpd03048_b
   Isethionate <->  (extracellular)

59. EX_cpd11416_b
   Biomass <->  (extracellular)

60. EX_cpd11584_b
   Ala-His <->  (extracellular)

61. EX_cpd00264_b
   Spermidine <->  (extracellular)

62. EX_cpd00652_b
   D-Mucic acid <->  (extracellular)

63. EX_cpd00099_b
   Cl- <->  (extracellular)

64. EX_cpd01030_b
   Salicin <->  (extracellular)

65. EX_cpd00182_b
   Adenosine <->  (extracellular)

66. EX_cpd11592_b
   gly-glu-L <->  (extracellular)

67. EX_cpd01329_b
   Maltohexaose <->  (extracellular)

68. EX_cpd00277_b
   Deoxyguanosine <->  (extracellular)

69. EX_cpd00047_b
   Formate <->  (extracellular)

70. EX_cpd11581_b
   gly-asn-L <->  (extracellular)

71. EX_cpd10516_b
   fe3 <->  (extracellular)

72. EX_cpd00209_b
   Nitrate <->  (extracellular)

73. EX_cpd00053_b
   L-Glutamine <->  (extracellular)

74. EX_cpd00395_b
   L-Cysteate <->  (extracellular)

75. EX_cpd00396_b
   L-Rhamnose <->  (extracellular)

76. EX_cpd00441_b
   (CH3)3N <->  (extracellular)

77. EX_cpd03343_b
   Phenylpropanoate <->  (extracellular)

78. EX_cpd01914_b
   L-Methionine S-oxide <->  (extracellular)

79. EX_cpd00249_b
   Uridine <->  (extracellular)

80. EX_cpd11590_b
   met-L-ala-L <->  (extracellular)

81. EX_cpd00971_b
   Na+ <->  (extracellular)

82. EX_cpd00268_b
   H2S2O3 <->  (extracellular)

83. EX_cpd00322_b
   L-Isoleucine <->  (extracellular)

84. EX_cpd00069_b
   L-Tyrosine <->  (extracellular)

85. EX_cpd00184_b
   Thymidine <->  (extracellular)

86. EX_cpd00266_b
   Carnitine <->  (extracellular)

87. EX_cpd00654_b
   Deoxycytidine <->  (extracellular)

88. EX_cpd00423_b
   Vitamin B12r <->  (extracellular)

89. EX_cpd00063_b
   Ca2+ <->  (extracellular)

90. EX_cpd00027_b
   D-Glucose <->  (extracellular)

91. EX_cpd00235_b
   D-mannose-6-phosphate <->  (extracellular)

92. EX_cpd11589_b
   gly-asp-L <->  (extracellular)

93. EX_cpd00811_b
   (CH3)3NO <->  (extracellular)

94. EX_cpd00164_b
   Glucuronate <->  (extracellular)

95. EX_cpd00106_b
   Fumarate <->  (extracellular)

96. EX_cpd01912_b
   L-Fucose 1-phosphate <->  (extracellular)

97. EX_cpd00159_b
   L-Lactate <->  (extracellular)

98. EX_cpd00060_b
   L-Methionine <->  (extracellular)

99. EX_cpd00048_b
   Sulfate <->  (extracellular)

100. EX_cpd00036_b
   Succinate <->  (extracellular)

101. EX_cpd00117_b
   D-Alanine <->  (extracellular)

102. EX_cpd00082_b
   D-Fructose <->  (extracellular)

103. EX_cpd01262_b
   Amylotriose <->  (extracellular)

104. EX_cpd03724_b
   Ferrichrome <->  (extracellular)

105. EX_cpd03424_b
   Vitamin B12 <->  (extracellular)

106. EX_cpd00156_b
   L-Valine <->  (extracellular)

107. EX_cpd00176_b
   2-keto-3-deoxygluconate <->  (extracellular)

108. EX_cpd00161_b
   L-Threonine <->  (extracellular)

109. EX_cpd00075_b
   Nitrite <->  (extracellular)

110. EX_cpd00065_b
   L-Tryptophan <->  (extracellular)

111. EX_cpd00024_b
   2-Oxoglutarate <->  (extracellular)

112. EX_cpd00013_b
   NH3 <->  (extracellular)

113. EX_cpd00039_b
   L-Lysine <->  (extracellular)

114. EX_cpd11591_b
   Gly-Met <->  (extracellular)

115. EX_cpd00254_b
   Mg <->  (extracellular)

116. EX_cpd11582_b
   ala-L-Thr-L <->  (extracellular)

117. EX_cpd01080_b
   ocdca <->  (extracellular)

118. EX_cpd00210_b
   Taurine <->  (extracellular)

119. EX_cpd00034_b
   Zn2+ <->  (extracellular)

120. EX_cpd15604_b
   Gly-Leu <->  (extracellular)

121. EX_cpd00149_b
   Co2+ <->  (extracellular)

122. EX_cpd11580_b
   Gly-Gln <->  (extracellular)

123. EX_cpd00438_b
   Deoxyadenosine <->  (extracellular)

124. EX_cpd00107_b
   L-Leucine <->  (extracellular)

125. EX_cpd11583_b
   Ala-Leu <->  (extracellular)

126. EX_cpd11596_b
   butanesulfonate <->  (extracellular)

127. EX_cpd00355_b
   Nicotinamide ribonucleotide <->  (extracellular)

128. EX_cpd00653_b
   D-Galactonate <->  (extracellular)

129. EX_cpd00007_b
   O2 <->  (extracellular)

130. EX_cpd00214_b
   Palmitate <->  (extracellular)

131. EX_cpd01155_b
   Cadaverine <->  (extracellular)

132. EX_cpd00011_b
   CO2 <->  (extracellular)

133. EX_cpd09878_b
   Sulfoacetate <->  (extracellular)

134. EX_cpd11585_b
   L-alanylglycine <->  (extracellular)

135. EX_cpd01048_b
   Arsenate <->  (extracellular)

136. EX_cpd00205_b
   K+ <->  (extracellular)

137. EX_cpd11576_b
   L-methionine R-oxide <->  (extracellular)

138. EX_cpd00280_b
   D-Galacturonate <->  (extracellular)

139. EX_cpd00080_b
   Glycerol-3-phosphate <->  (extracellular)

140. EX_cpd00540_b
   BET <->  (extracellular)

141. EX_cpd00139_b
   Glycolate <->  (extracellular)

142. EX_cpd00222_b
   GLCN <->  (extracellular)

143. EX_cpd11593_b
   ala-L-asp-L <->  (extracellular)

144. EX_cpd00794_b
   TRHL <->  (extracellular)

145. EX_cpd00130_b
   L-Malate <->  (extracellular)

146. EX_cpd00224_b
   L-Arabinose <->  (extracellular)

147. EX_cpd00122_b
   N-Acetyl-D-glucosamine <->  (extracellular)

148. EX_cpd00118_b
   Putrescine <->  (extracellular)

149. EX_cpd00246_b
   Inosine <->  (extracellular)

150. EX_cpd04097_b
   Pb <->  (extracellular)

151. EX_cpd01017_b
   Cys-Gly <->  (extracellular)

152. EX_cpd11587_b
   Ala-Gln <->  (extracellular)

153. EX_cpd11578_b
   hexanesulfonate <->  (extracellular)

154. L-asparate transport via proton symport (3 H)
   L-Aspartate [extracellular] + 3 H+ [extracellular] <-> L-Aspartate [cytosol] + 3 H+ [cytosol]
   Genes: peg.3121 and peg.3942

155. Aspartate-H+ symport
   L-Aspartate [extracellular] + H+ [extracellular] <-> L-Aspartate [cytosol] + H+ [cytosol]
   Genes: peg.3095

156. aminopeptidase, EC 3.4.11.2
   H2O + gly-asp-L <-> Glycine + L-Aspartate  (cytosol)
   Genes: peg.154 or peg.2342 or peg.283 or peg.3844 or peg.3882 or peg.740 or peg.896

157. Gly-Phe aminopeptidase, EC 3.4.11.2
   H2O + Gly-Phe <-> Glycine + L-Phenylalanine  (cytosol)
   Genes: peg.154 or peg.2342 or peg.283 or peg.3844 or peg.3882 or peg.740 or peg.896

158. Protein synthesis (B. subtilis)
   0.4928 L-Glutamate + 0.7723 Glycine + 0.5051 L-Alanine + 0.6114 L-Lysine + 0.2801 L-Aspartate + 0.3653 L-Arginine + 0.4928 L-Glutamine + 0.4091 L-Serine + 0.2145 L-Methionine + 0.1028 L-Tryptophan + 0.3329 L-Phenylalanine + 0.2097 L-Tyrosine + 0.1073 L-Cysteine + 0.6555 L-Leucine + 0.1546 L-Histidine + 0.3041 L-Proline + 0.2801 L-Asparagine + 0.5807 L-Valine + 0.3526 L-Threonine + 0.5107 L-Isoleucine <-> Protein  (cytosol)
   Genes: peg.1052 and peg.1443 and peg.1445 and peg.1446 and peg.1448 and peg.1449 and peg.155 and peg.1581 and peg.1705 and peg.174 and peg.1753 and peg.180 and peg.1980 and peg.20 and peg.2230 and peg.23 and peg.2335 and peg.2434 and peg.2437 and peg.2486 and peg.2631 and peg.2842 and peg.2934 and peg.2952 and peg.2953 and peg.2992 and peg.2993 and peg.3038 and peg.3160 and peg.3161 and peg.3162 and peg.3200 and peg.3440 and peg.3516 and peg.3517 and peg.3582 and peg.3583 and peg.3761 and peg.3801 and peg.3802 and peg.3807 and peg.3808 and peg.3809 and peg.3810 and peg.3811 and peg.3812 and peg.3813 and peg.3814 and peg.3815 and peg.3816 and peg.3817 and peg.3818 and peg.3819 and peg.3820 and peg.3821 and peg.3822 and peg.3823 and peg.3824 and peg.3825 and peg.3826 and peg.3827 and peg.3829 and peg.3830 and peg.3831 and peg.3832 and peg.3834 and peg.3884 and peg.4000 and peg.4002 and peg.4003 and peg.439 and peg.598 and peg.809 and peg.894

159. Biomass
   40 H2O + 40 ATP + 3.5966e-06 NAD + 3.21316e-06 NADP + 3.11643e-06 CoA + 1.35281e-05 PPi + 3.04081e-06 FAD + 9.67867e-06 Pyridoxal phosphate + 5.9673e-06 S-Adenosyl-L-methionine + 6.88137e-06 AMP + 4.329e-05 Mn2+ + 5.39898e-06 GDP + 3.663e-05 Zn2+ + 4.57875e-06 GTP + 7.39426e-06 CMP + 2.48016e-05 Sulfate + 4.96032e-06 CTP + 5.62873e-06 TPP + 3.77929e-05 Cu2+ + 5.95238e-05 Ca2+ + 5.37461e-06 Tetrahydrofolate + 5.93754e-06 CDP + 6.80272e-05 Cl- + 6.57722e-06 GMP + 4.03551e-05 Co2+ + 1.50789e-06 Calomide + 5.0551e-06 10-Formyltetrahydrofolate + 6.10501e-05 K+ + 6.33232e-06 Riboflavin + 9.92063e-05 Mg + 1.60875e-05 Spermidine + 5.20996e-06 5-Methyltetrahydrofolate + 6.76407e-05 Bactoprenyl diphosphate + 4.2517e-05 Fe2+ + 4.2517e-05 fe3 + 0.025 DNA + 0.05 mRNA + 0.5 Protein + 6.66933e-06 ACP + 3.39167e-06 2-Demethylmenaquinone 8 + 1.49844e-05 core oligosaccharide lipid A + 3.32535e-06 Menaquinone 8 + 1.11557e-05 phosphatidylethanolamine dioctadecanoyl + 1.0725e-05 Phosphatidylglycerol dioctadecanoyl + 3.27955e-06 Ubiquinone-8 + 3.15338e-05 Peptidoglycan polymer (n subunits) + 1.15902e-05 Diisoheptadecanoylphosphatidylethanolamine + 1.15902e-05 Dianteisoheptadecanoylphosphatidylethanolamine + 1.11259e-05 Diisoheptadecanoylphosphatidylglycerol + 1.11259e-05 Dianteisoheptadecanoylphosphatidylglycerol + 5.69995e-06 Stearoylcardiolipin (B. subtilis) + 5.92698e-06 Isoheptadecanoylcardiolipin (B. subtilis) + 5.92698e-06 Anteisoheptadecanoylcardiolipin (B. subtilis) -> 40 ADP + 40 Phosphate + 40 H+ + 1.50789e-06 Dimethylbenzimidazole + 1.50789e-06 Cobinamide + Biomass + 6.66933e-06 apo-ACP + 3.15338e-05 Peptidoglycan polymer (n-1 subunits)  (cytosol)
   Genes: BOF

160. Peptidoglycan subunit synthesis
   Undecaprenyl-diphospho-N-acetylmuramoyl--N-acetylglucosamine-L-ala-D-glu-meso-2-6-diaminopimeloyl-D-ala-D-ala + Peptidoglycan polymer (n-1 subunits) <-> Bactoprenyl diphosphate + Peptidoglycan polymer (n subunits)  (cytosol)
   Genes: peg.138 or peg.3750

161. Gly-Cys aminopeptidase, EC 3.4.11.2
   H2O + Gly-Cys <-> Glycine + L-Cysteine  (cytosol)
   Genes: peg.154 or peg.2342 or peg.283 or peg.3844 or peg.3882 or peg.740 or peg.896

162. aminopeptidase
   H2O + gly-glu-L <-> L-Glutamate + Glycine  (cytosol)
   Genes: peg.154 or peg.2342 or peg.283 or peg.3844 or peg.3882 or peg.740 or peg.896

163. GLUt4i
   L-Glutamate [extracellular] + Na+ [extracellular] <-> L-Glutamate [cytosol] + Na+ [cytosol]
   Genes: peg.3500

164. 4-Aminobutanoate:2-oxoglutarate aminotransferase, EC 2.6.1.19
   2-Oxoglutarate + GABA <-> L-Glutamate + 4-Oxobutanoate  (cytosol)
   Genes: peg.1251 or peg.2457

165. glutathione hydralase (periplasmic), EC 2.3.2.2
   H2O + GSH <-> L-Glutamate + Cys-Gly  (cytosol)
   Genes: peg.3704

166. (5-Glutamyl)-peptide:amino-acid 5-glutamyltransferase, EC 2.3.2.2
   L-Glutamate + L-3-Cyanoalanine <-> H2O + gamma-Glutamyl-beta-cyanoalanine  (cytosol)
   Genes: peg.3704

167. aminopeptidase
   H2O + ala-L-glu-L <-> L-Glutamate + L-Alanine  (cytosol)
   Genes: peg.154 or peg.2342 or peg.283 or peg.3844 or peg.3882 or peg.740 or peg.896

168. L-Glutamate 1-carboxy-lyase, EC 4.1.1.15
   L-Glutamate + H+ -> CO2 + GABA  (cytosol)
   Genes: peg.1645 or peg.2266 or peg.3589

169. 4-aminobutanal:NAD+ 1-oxidoreductase, EC 1.2.1.3
   H2O + NAD + 4-Aminobutanal <-> NADH + 2 H+ + GABA  (cytosol)
   Genes: peg.1674

170. 4-aminobutyrate/glutamate antiport
   L-Glutamate [extracellular] + GABA [cytosol] <-> L-Glutamate [cytosol] + GABA [extracellular]
   Genes: peg.1646 or peg.2267

171. GLUt2
   L-Glutamate [extracellular] + H+ [extracellular] <-> L-Glutamate [cytosol] + H+ [cytosol]
   Genes: peg.3095

172. (5-Glutamyl)-peptide:amino-acid 5-glutamyltransferase, EC 2.3.2.2
   L-Glutamate + H+ + L-3-Cyanoalanine -> H2O + CO2 + gamma-Glutamyl-3-aminopropiononitrile  (cytosol)
   Genes: peg.3704

173. 4-Hydroxy-L-glutamate:2-oxoglutarate aminotransferase, EC 2.6.1.23
   2-Oxoglutarate + 4-Hydroxy-L-glutamate <-> L-Glutamate + 4-Hydroxy-2-oxoglutarate  (cytosol)
   Genes: peg.892

174. 10-Formyltetrahydrofolate:L-glutamate ligase (ADP-forming), EC 6.3.2.12
   ATP + L-Glutamate + 10-Formyltetrahydrofolate -> ADP + Phosphate + H+ + 10-Formyl-THF-L-glutamate  (cytosol)
   Genes: peg.2170

175. 4-aminobutyrate transport in via proton symport
   H+ [extracellular] + GABA [extracellular] <-> H+ [cytosol] + GABA [cytosol]
   Genes: peg.2458

176. aminopeptidase
   H2O + H+ + met-L-ala-L <-> L-Alanine + L-Methionine  (cytosol)
   Genes: peg.154 or peg.2342 or peg.283 or peg.3844 or peg.3882 or peg.740 or peg.896

177. aminopeptidase, EC 3.4.11.2
   H2O + ala-L-Thr-L <-> L-Alanine + L-Threonine  (cytosol)
   Genes: peg.154 or peg.2342 or peg.283 or peg.3844 or peg.3882 or peg.740 or peg.896

178. aminopeptidase, EC 3.4.11.2
   H2O + Ala-His <-> L-Alanine + L-Histidine  (cytosol)
   Genes: peg.154 or peg.2342 or peg.283 or peg.3844 or peg.3882 or peg.740 or peg.896

179. aminopeptidase, EC 3.4.11.2
   H2O + Ala-Gln <-> L-Alanine + L-Glutamine  (cytosol)
   Genes: peg.154 or peg.2342 or peg.283 or peg.3844 or peg.3882 or peg.740 or peg.896

180. UDP-N-acetylmuramate:L-alanine ligase (ADP-forming), EC 6.3.2.8
   ATP + L-Alanine + UDP-MurNAc -> ADP + Phosphate + H+ + UDP-N-acetylmuramoyl-L-alanine  (cytosol)
   Genes: peg.87

181. UDP-N-acetylmuramoyl-L-alanine:D-glutamate ligase(ADP-forming), EC 6.3.2.9
   ATP + D-Glutamate + UDP-N-acetylmuramoyl-L-alanine -> ADP + Phosphate + H+ + UDP-N-acetylmuramoyl-L-alanyl-D-glutamate  (cytosol)
   Genes: peg.84

182. aminopeptidase, EC 3.4.11.2
   H2O + Ala-Leu <-> L-Alanine + L-Leucine  (cytosol)
   Genes: peg.154 or peg.2342 or peg.283 or peg.3844 or peg.3882 or peg.740 or peg.896

183. aminopeptidase, EC 3.4.13.18
   H2O + L-alanylglycine <-> Glycine + L-Alanine  (cytosol)
   Genes: peg.154 or peg.2342 or peg.283 or peg.3844 or peg.3882 or peg.740 or peg.896

184. aminopeptidase, EC 3.4.11.2
   H2O + gly-asn-L <-> Glycine + L-Asparagine  (cytosol)
   Genes: peg.154 or peg.2342 or peg.283 or peg.3844 or peg.3882 or peg.740 or peg.896

185. Gly-Try aminopeptidase, EC 3.4.11.2
   H2O + Gly-Tyr <-> Glycine + L-Tyrosine  (cytosol)
   Genes: peg.154 or peg.2342 or peg.283 or peg.3844 or peg.3882 or peg.740 or peg.896

186. glycine transport in/out via proton symport, EC 2.A.3.1.-
   Glycine [extracellular] + H+ [extracellular] <-> Glycine [cytosol] + H+ [cytosol]
   Genes: peg.3928

187. Gly-Leu aminopeptidase, EC 3.4.11.2
   H2O + Gly-Leu <-> Glycine + L-Leucine  (cytosol)
   Genes: peg.154 or peg.2342 or peg.283 or peg.3844 or peg.3882 or peg.740 or peg.896

188. aminopeptidase, EC 3.4.11.2
   H2O + Gly-Met <-> Glycine + L-Methionine  (cytosol)
   Genes: peg.154 or peg.2342 or peg.283 or peg.3844 or peg.3882 or peg.740 or peg.896

189. membrane alanyl aminopeptidase, EC 3.4.11.2
   H2O + Cys-Gly <-> Glycine + L-Cysteine  (cytosol)
   Genes: peg.154 or peg.2342 or peg.283 or peg.3844 or peg.3882 or peg.740 or peg.896

190. aminopeptidase, EC 3.4.13.18
   H2O + Gly-Gln <-> Glycine + L-Glutamine  (cytosol)
   Genes: peg.154 or peg.2342 or peg.283 or peg.3844 or peg.3882 or peg.740 or peg.896

191. Carbon-dioxide:L-glutamine amido-ligase (ADP-forming,, EC 6.3.5.5
   H2O + 2 ATP + L-Glutamine + H2CO3 -> 2 ADP + Phosphate + L-Glutamate + H+ + Carbamoylphosphate  (cytosol)
   Genes: peg.29 and peg.30

192. Carbamoyl-phosphate:L-aspartate carbamoyltransferase, EC 2.1.3.2
   L-Aspartate + Carbamoylphosphate -> Phosphate + 2 H+ + N-Carbamoyl-L-aspartate  (cytosol)
   Genes: peg.3897 and peg.3898

193. (S)-Dihydroorotate amidohydrolase, EC 3.5.2.3
   H2O + S-Dihydroorotate <-> H+ + N-Carbamoyl-L-aspartate  (cytosol)
   Genes: peg.1029

194. L-Cysteine L-homocysteine-lyase (deaminating), EC 4.4.1.1
   H2O + L-Cysteine -> NH3 + Pyruvate + H2S  (cytosol)
   Genes: peg.2791

195. D-lactate dehydrogenase, EC 1.1.2.4
   D-Lactate + Ubiquinone-8 <-> Pyruvate + Ubiquinol-8  (cytosol)
   Genes: peg.2009

196. L-Lactate dehydrogenase (ubiquinone), EC 1.1.2.3
   L-Lactate + Ubiquinone-8 <-> Pyruvate + Ubiquinol-8  (cytosol)
   Genes: peg.3548

197. Galactitol transport via PEP:Pyr PTS
   Phosphoenolpyruvate [cytosol] + Dulcose [extracellular] <-> Pyruvate [cytosol] + Galactitol 1-phosphate [cytosol]
   Genes: peg.1962 and peg.1963 and peg.1964

198. pyruvate oxidase, EC 1.2.2.2
   H2O + Pyruvate + Ubiquinone-8 -> CO2 + Acetate + Ubiquinol-8  (cytosol)
   Genes: peg.784

199. Glucose-phosphotransferase (PTS) system, EC 2.7.1.69
   D-Glucose [extracellular] + Phosphoenolpyruvate [cytosol] <-> Pyruvate [cytosol] + D-glucose-6-phosphate [cytosol]
   Genes: (peg.1064 and peg.2240) or peg.1565

200. D-fructose transport via PEP:Pyr PTS, EC 2.7.1.69
   Phosphoenolpyruvate [cytosol] + D-Fructose [extracellular] <-> Pyruvate [cytosol] + D-fructose-1-phosphate [cytosol]
   Genes: (peg.2037 and peg.2039) or (peg.3235 and peg.3236)

201. D-Amino acid dehydrogenase, EC 1.4.99.1
   H2O + FAD + D-Alanine <-> NH3 + Pyruvate + FADH2  (cytosol)
   Genes: peg.1135

202. N-Acetyl-D-glucosamine transport via PEP:Pyr PTS
   Phosphoenolpyruvate [cytosol] + N-Acetyl-D-glucosamine [extracellular] <-> Pyruvate [cytosol] + N-Acetyl-D-glucosamine 6-phosphate [cytosol]
   Genes: peg.575

203. salicin transport via PEP:Pyr PTS
   Phosphoenolpyruvate [cytosol] + Salicin [extracellular] <-> Pyruvate [cytosol] + Salicin-6P [cytosol]
   Genes: peg.3466

204. trehalose transport via PEP:Pyr PTS, EC 2.7.1.69
   Phosphoenolpyruvate [cytosol] + TRHL [extracellular] <-> Pyruvate [cytosol] + Trehalose 6-phosphate [cytosol]
   Genes: peg.3902

205. D-mannose transport via PEP:Pyr PTS, EC 2.7.1.69
   Phosphoenolpyruvate [cytosol] + D-Mannose [extracellular] <-> Pyruvate [cytosol] + D-mannose-6-phosphate [cytosol]
   Genes: peg.1356 and peg.1357 and peg.1358

206. sucrose transport via PEP:Pyr PTS
   Phosphoenolpyruvate [cytosol] + Sucrose [extracellular] <-> Pyruvate [cytosol] + 6-Phosphosucrose [cytosol]
   Genes: peg.2251

207. mannitol transport via PEP:Pyr PTS, EC 2.7.1.69
   Phosphoenolpyruvate [cytosol] + D-Mannitol [extracellular] <-> Pyruvate [cytosol] + D-mannitol-1-phosphate [cytosol]
   Genes: peg.3556

208. maltose transport via PEP:Pyr PTS
   Phosphoenolpyruvate [cytosol] + Maltose [extracellular] <-> Pyruvate [cytosol] + maltose-6-phosphate [cytosol]
   Genes: peg.1565 or peg.3056

209. arbutin transport via PEP:Pyr PTS, EC 2.7.1.69
   Phosphoenolpyruvate [cytosol] + Ursin [extracellular] <-> Pyruvate [cytosol] + Arbutin-6P [cytosol]
   Genes: peg.3466

210. D-sorbitol transport via PEP:Pyr PTS
   Phosphoenolpyruvate [cytosol] + Sorbitol [extracellular] <-> Pyruvate [cytosol] + Sorbitol 6-phosphate [cytosol]
   Genes: peg.2491 and peg.2492

211. Arbutin 6-phosphate glucohydrolase, EC 3.2.1.86
   H2O + Arbutin-6P <-> D-glucose-6-phosphate + Quinol  (cytosol)
   Genes: peg.2641 or peg.3465

212. Glucose-6-phosphate transport via phosphate antiport
   2 Phosphate [cytosol] + D-glucose-6-phosphate [extracellular] <-> 2 Phosphate [extracellular] + D-glucose-6-phosphate [cytosol]
   Genes: peg.3408

213. alpha-D-Glucose 6-phosphate ketol-isomerase, EC 5.1.3.15
   D-glucose-6-phosphate <-> beta-D-Glucose 6-phosphate  (cytosol)
   Genes: peg.3045

214. Salicin 6-phosphate glucohydrolase, EC 3.2.1.86
   H2O + Salicin-6P <-> D-glucose-6-phosphate + Saligenin  (cytosol)
   Genes: peg.2641 or peg.3465

215. 6-Phospho-beta-D-glucosyl-(1,4)-D-gluxose glucohydrolase, EC 3.2.1.86
   H2O + cellobiose 6-phoshate <-> D-Glucose + D-glucose-6-phosphate  (cytosol)
   Genes: peg.2641 or peg.3465

216. xylose isomerase, EC 5.3.1.5
   D-Glucose <-> D-Fructose  (cytosol)
   Genes: peg.4072

217. Sucrose:orthophosphate alpha-D-glucosyltransferase, EC 2.4.1.7
   Phosphate + H+ + Sucrose <-> D-Fructose + Glucose-1-phosphate  (cytosol)
   Genes: GAP FILLING

218. cpd00155 phosphorylase, EC 2.4.1.1
   Phosphate + H+ + Glycogen <-> Glucose-1-phosphate + glycogen(n-1)  (cytosol)
   Genes: peg.3717

219. glycogen synthase (ADPGlc), EC 2.4.1.21
   ADPglucose + glycogen(n-1) <-> ADP + Glycogen  (cytosol)
   Genes: peg.3716

220. Mannose-6-phosphate transport via phosphate antiport
   2 Phosphate [cytosol] + D-mannose-6-phosphate [extracellular] <-> 2 Phosphate [extracellular] + D-mannose-6-phosphate [cytosol]
   Genes: peg.3408

221. D-Fructose 1-phosphate D-glyceraldehyde-3-phosphate-lyase, EC 4.1.2.13
   D-fructose-1-phosphate <-> Glycerone-phosphate + D-Glyceraldehyde  (cytosol)
   Genes: peg.2662

222. Glycerone phosphate phosphohydrolase (alkaline optimum), EC 3.1.3.1
   H2O + Glycerone-phosphate -> Phosphate + H+ + Glycerone  (cytosol)
   Genes: peg.233

223. thiazole phosphate synthesis
   ATP + L-Tyrosine + L-Cysteine + 1-deoxy-D-xylulose5-phosphate -> H2O + CO2 + PPi + AMP + L-Alanine + 4-Methyl-5--2-phosphoethyl-thiazole + 4-Hydroxy-benzylalcohol  (cytosol)
   Genes: (peg.1623 and peg.3155 and peg.3156 and peg.3157 and peg.346) or (peg.2349 and peg.3155 and peg.3156 and peg.3157 and peg.346) or (peg.2584 and peg.3155 and peg.3156 and peg.3157 and peg.346)

224. aminopeptidase, EC 3.4.11.2
   H2O + ala-L-asp-L <-> L-Alanine + L-Aspartate  (cytosol)
   Genes: peg.154 or peg.2342 or peg.283 or peg.3844 or peg.3882 or peg.740 or peg.896

225. L-aspartate:NADP+ oxidoreductase (deaminating), EC 1.4.1.21
   NADP + L-Aspartate -> NADPH + 2 H+ + Iminoaspartate  (cytosol)
   Genes: GAP FILLING

226. L-methionine:oxidized-thioredoxin S-oxidoreductase, EC 1.8.4.13
   H2O + L-Methionine + trdox <-> L-Methionine S-oxide + trdrd  (cytosol)
   Genes: peg.3918

227. Ribonucleotide reductase: GTP, EC 1.17.4.2
   GTP + trdrd -> H2O + dGTP + trdox  (cytosol)
   Genes: peg.3904

228. dGTP:uridine 5'-phosphotransferase, EC 2.7.1.48
   dGTP + Uridine <-> UMP + dGDP  (cytosol)
   Genes: peg.1944

229. dCTP:uridine 5'-phosphotransferase, EC 2.7.1.48
   Uridine + dCTP <-> UMP + dCDP  (cytosol)
   Genes: peg.1944

230. ITP:uridine 5'-phosphotransferase, EC 2.7.1.48
   ITP + Uridine <-> IDP + UMP  (cytosol)
   Genes: peg.1944

231. ITP:cytidine 5'-phosphotransferase, EC 2.7.1.48
   ITP + Cytidine <-> CMP + IDP  (cytosol)
   Genes: peg.874

232. UTP:uridine 5'-phosphotransferase, EC 2.7.1.48
   UTP + Uridine <-> UDP + UMP  (cytosol)
   Genes: peg.1944

233. UDPMurAc(oyl-L-Ala-D-gamma-Glu-L-Lys-D-Ala-D-Ala):undecaprenyl-, EC 2.7.8.13
   Undecaprenylphosphate + UDP-N-acetylmuramoyl-L-alanyl-D-glutamyl-6-carboxy-L-lysyl-D-alanyl- D-alanine <-> UMP + Undecaprenyl-diphospho-N-acetylmuramoyl-L-alanyl-D-glutamyl-meso-2-6-diaminopimeloyl-D-alanyl-D-alanine  (cytosol)
   Genes: peg.83

234. dUTP:uridine 5'-phosphotransferase, EC 2.7.1.48
   Uridine + dUTP <-> UMP + dUDP  (cytosol)
   Genes: peg.1944

235. dATP:uridine 5'-phosphotransferase, EC 2.7.1.48
   dATP + Uridine <-> UMP + dADP  (cytosol)
   Genes: peg.1944

236. ATP:nucleoside-phosphate phosphotransferase, EC 2.7.4.4
   ATP + UMP <-> ADP + UDP  (cytosol)
   Genes: peg.157

237. UDPMurAc(oyl-L-Ala-D-gamma-Glu-L-Lys-D-Ala-D-Ala):undecaprenyl-, EC 2.7.8.13
   Undecaprenylphosphate + UDPMurAc(oyl-L-Ala-D-gamma-Glu-L-Lys-D-Ala-D-Ala) <-> UMP + MurAc(oyl-L-Ala-D-gamma-Glu-L-Lys-D-Ala-D-Ala)-diphospho- undecaprenol  (cytosol)
   Genes: peg.83

238. dTTP:uridine 5'-phosphotransferase, EC 2.7.1.48
   Uridine + TTP <-> UMP + dTDP  (cytosol)
   Genes: peg.1944

239. ATP:uridine 5'-phosphotransferase, EC 2.7.1.48
   ATP + Uridine <-> ADP + UMP  (cytosol)
   Genes: peg.1944

240. UDP-N-acetylglucosamine:undecaprenylphosphate N-acetylglucosamine -1-phosphate transferase, EC 2.7.8.33
   UDP-N-acetylglucosamine + Undecaprenylphosphate <-> UMP + Undecaprenyl diphospho N-acetyl-glucosamine  (cytosol)
   Genes: peg.3350

241. GTP:uridine 5'-phosphotransferase, EC 2.7.1.48
   GTP + Uridine <-> GDP + UMP  (cytosol)
   Genes: peg.1944

242. NAD kinase (dTTP), EC 2.7.1.23
   NAD + TTP <-> NADP + dTDP  (cytosol)
   Genes: peg.2442

243. dTTP:cytidine 5'-phosphotransferase, EC 2.7.1.48
   TTP + Cytidine <-> CMP + dTDP  (cytosol)
   Genes: peg.1944

244. rhamnosyltransferase I (LPS core biosynthesis)
   dTDP-rhamnose + kdo-phospho-heptosyl-phospho-heptosyl-heptosyl-kdo2-lipidA <-> dTDP + inner core oligosaccharide lipid A  (cytosol)
   Genes: INITIAL GAP FILLING

245. glucosyltransferase I (LPS core synthesis), EC 2.4.1.-
   UDP-glucose + inner core oligosaccharide lipid A <-> UDP + glucosyl-inner core oligosaccharide lipid A  (cytosol)
   Genes: peg.3524

246. galactosyltransferase I (LPS core synthesis), EC 2.4.1.-
   UDP-glucose + glucosyl-inner core oligosaccharide lipid A <-> UDP + galactosyl-glucosyl-inner core oligosaccharide lipid A  (cytosol)
   Genes: INITIAL GAP FILLING

247. glucosyltransferase II (LPS core synthesis), EC 2.4.1.-
   UDP-glucose + galactosyl-glucosyl-inner core oligosaccharide lipid A <-> UDP + glucosyl-galactosyl-glucosyl-inner core oligosaccharide lipid A  (cytosol)
   Genes: INITIAL GAP FILLING

248. glucosyltransferase III (LPS core synthesis), EC 2.4.1.-
   UDP-glucose + glucosyl-galactosyl-glucosyl-inner core oligosaccharide lipid A <-> UDP + glucosyl-glucosyl-galactosyl-glucosyl-inner core oligosaccharide lipid A  (cytosol)
   Genes: peg.3526

249. heptosyltransferase IV (LPS core synthesis), EC 2.4.1.56
   ADP-L-glycero-D-manno-heptose + glucosyl-glucosyl-galactosyl-glucosyl-inner core oligosaccharide lipid A <-> ADP + core oligosaccharide lipid A  (cytosol)
   Genes: peg.3529

250. UDP-N-acetylglucosamine-N-acetylmuramyl-(pentapeptide)pyrophosphoryl-undecaprenol N-acetylglucosamine transferase, EC 2.4.1.227
   UDP-N-acetylglucosamine + MurAc(oyl-L-Ala-D-gamma-Glu-L-Lys-D-Ala-D-Ala)-diphospho- undecaprenol <-> UDP + Undecaprenyl-diphospho-N-acetylmuramoyl-(N-acetylglucosamine)-L-alanyl-gamma-D-glutamyl-L-lysyl-D-alanyl-D-alanine  (cytosol)
   Genes: peg.86

251. Undecaprenyl-diphospho-N-acetylmuramoyl-(N-acetylglucosamine)-, EC 6.3.1.2
   ATP + NH3 + Undecaprenyl-diphospho-N-acetylmuramoyl-(N-acetylglucosamine)-L-alanyl-gamma-D-glutamyl-L-lysyl-D-alanyl-D-alanine -> ADP + Phosphate + H+ + Undecaprenyl-diphospho-N-acetylmuramoyl-(N-acetylglucosamine)-L-alanyl-D-isoglutaminyl-L-lysyl-D-alanyl-D-alanine  (cytosol)
   Genes: peg.3270

252. guanylate kinase (GMP:dATP), EC 2.7.4.8
   dATP + GMP <-> GDP + dADP  (cytosol)
   Genes: peg.3505

253. dATP:cytidine 5'-phosphotransferase, EC 2.7.1.48
   dATP + Cytidine <-> CMP + dADP  (cytosol)
   Genes: peg.1944

254. ATP:nucleoside-diphosphate phosphatransferase, EC 2.7.4.6
   ATP + dADP <-> ADP + dATP  (cytosol)
   Genes: peg.2339

255. DNA synthesis
   0.884 dATP + 0.6692 dGTP + 0.6684 dCTP + 0.8807 TTP <-> 3.1023 PPi + DNA  (cytosol)
   Genes: (peg.1062 and peg.1225 and peg.170 and peg.2093 and peg.2234 and peg.2299 and peg.2801 and peg.2809 and peg.2843 and peg.3077 and peg.3201 and peg.3320 and peg.399 and peg.600) or (peg.1062 and peg.1225 and peg.170 and peg.2093 and peg.2234 and peg.2801 and peg.2809 and peg.2843 and peg.3077 and peg.3201 and peg.3320 and peg.3436 and peg.3438 and peg.3439 and peg.399 and peg.600)

256. dUTP:cytidine 5'-phosphotransferase, EC 2.7.1.48
   dUTP + Cytidine <-> CMP + dUDP  (cytosol)
   Genes: peg.1944

257. ATP:dTMP phosphotransferase, EC 2.7.4.4
   ATP + dUMP <-> ADP + dUDP  (cytosol)
   Genes: peg.157

258. UDP-N-acetylglucosamine-N-acetylmuramyl-(pentapeptide)pyrophosphoryl-undecaprenol N-acetylglucosamine transferase, EC 2.4.1.227
   UDP-N-acetylglucosamine + Undecaprenyl-diphospho-N-acetylmuramoyl-L-alanyl-D-glutamyl-meso-2-6-diaminopimeloyl-D-alanyl-D-alanine <-> UDP + Undecaprenyl-diphospho-N-acetylmuramoyl--N-acetylglucosamine-L-ala-D-glu-meso-2-6-diaminopimeloyl-D-ala-D-ala  (cytosol)
   Genes: peg.86

259. Undecaprenyl-diphospho-N-acetylmuramoyl-(N-acetylglucosamine)-, EC 6.3.1.2
   ATP + NH3 + Undecaprenyl-diphospho-N-acetylmuramoyl--N-acetylglucosamine-L-ala-D-glu-meso-2-6-diaminopimeloyl-D-ala-D-ala -> ADP + Phosphate + H+ + Undecaprenyl-diphospho-N-acetylmuramoyl-(N-acetylglucosamine)-L-alanyl-D-glutaminyl-meso-2,6-diaminopimeloyl-D-alanyl-D-alanine  (cytosol)
   Genes: peg.3270

260. dCTP:cytidine 5'-phosphotransferase, EC 2.7.1.48
   dCTP + Cytidine <-> CMP + dCDP  (cytosol)
   Genes: peg.1944

261. ATP:nucleoside-diphosphate phosphatransferase, EC 2.7.4.6
   ATP + dGDP <-> ADP + dGTP  (cytosol)
   Genes: peg.2339

262. dGTP:cytidine 5'-phosphotransferase, EC 2.7.1.48
   dGTP + Cytidine <-> CMP + dGDP  (cytosol)
   Genes: peg.1944

263. 2'-Deoxycytidine diphosphate:oxidized-thioredoxin 2'-oxidoreductase, EC 1.17.4.1
   CDP + trdrd -> H2O + dCDP + trdox  (cytosol)
   Genes: (peg.2097 and peg.2098) or (peg.2470 and peg.2471 and peg.2472)

264. Ribonucleotide reductase: ATP, EC 1.17.4.2
   ATP + trdrd -> H2O + dATP + trdox  (cytosol)
   Genes: peg.3904

265. Ribonucleotide reductase: CTP, EC 1.17.4.2
   CTP + trdrd -> H2O + dCTP + trdox  (cytosol)
   Genes: peg.3904

266. Ribonucleotide reductase: GDP, EC 1.17.4.1
   GDP + trdrd -> H2O + dGDP + trdox  (cytosol)
   Genes: (peg.2097 and peg.2098) or (peg.2470 and peg.2471 and peg.2472)

267. Ribonucleotide reductase: ADP, EC 1.17.4.1
   ADP + trdrd -> H2O + dADP + trdox  (cytosol)
   Genes: (peg.2097 and peg.2098) or (peg.2470 and peg.2471 and peg.2472)

268. APSPTi, EC 1.8.4.10
   APS + trdrd -> AMP + Sulfite + trdox  (cytosol)
   Genes: peg.2540

269. 2'-Deoxyuridine 5'-diphosphate:oxidized-thioredoxin, EC 1.17.4.1
   UDP + trdrd -> H2O + dUDP + trdox  (cytosol)
   Genes: (peg.2097 and peg.2098) or (peg.2470 and peg.2471 and peg.2472)

270. Ribonucleotide reductase: UTP, EC 1.17.4.2
   UTP + trdrd -> H2O + dUTP + trdox  (cytosol)
   Genes: peg.3904

271. hydrogen peroxide reductase (thioredoxin), EC 1.11.1.-
   H2O2 + trdrd -> 2 H2O + trdox  (cytosol)
   Genes: peg.3353

272. Branched chain amino acid:H+ symporter (Leucine)
   H+ [extracellular] + L-Leucine [extracellular] <-> H+ [cytosol] + L-Leucine [cytosol]
   Genes: peg.326

273. TYRt6, EC 2.A.3.1.-
   H+ [extracellular] + L-Tyrosine [extracellular] <-> H+ [cytosol] + L-Tyrosine [cytosol]
   Genes: peg.107 or peg.1783

274. THRt2
   H+ [extracellular] + L-Threonine [extracellular] <-> H+ [cytosol] + L-Threonine [cytosol]
   Genes: peg.2888

275. PHEt6, EC 2.A.3.1.-
   L-Phenylalanine [extracellular] + H+ [extracellular] <-> L-Phenylalanine [cytosol] + H+ [cytosol]
   Genes: peg.107 and peg.459